Valine, leucine and isoleucine degradation in Alistipes indistinctus
Subsystem of 626932.184 (emmamglass/ProbioticsAndWomensHealth), a genome-scale metabolic model of Alistipes indistinctus. It holds 14 reactions and 14 genes.
The model file names no subsystems; reactions are grouped by the subsystem or pathway that their identifiers have in BiGG, VMH, KEGG or MetaCyc, so a group may be only a fragment of its pathway.
The model names genes by KEGG entries, such as ald:GFH31_08740. These are probably homologs, not this organism's own genes.

1. (R)-Methylmalonyl-Coa Coa-Carbonylmutase, EC 5.4.99.2
   L-methylmalonyl-CoA <-> Succinyl-CoA  (cytosol)
   Genes: ald:GFH31_08740 or ald:GFH31_08745

2. Propionyl-Coa Carboxylase, EC 6.4.1.3
   ATP + Propionyl-CoA + H2CO3 -> D-methylmalonyl-CoA + ADP + Phosphate + H+  (cytosol)
   Genes: bcoh:BC6307_14495 or pami:JCM7686_1905 or ald:GFH31_02665

3. Methylmalonyl-Coa Epimerase, EC 5.1.99.1
   L-methylmalonyl-CoA <-> D-methylmalonyl-CoA  (cytosol)
   Genes: ald:GFH31_11045

4. Valine Transaminase, EC 2.6.1.42, 2.6.1.6
   L-Valine + 2-Oxoglutarate <-> L-Glutamate + 3-Methyl-2-oxobutanoate  (cytosol)
   Genes: ald:GFH31_11245 or ald:GFH31_08245

5. Isoleucine Transaminase, EC 2.6.1.42
   L-Isoleucine + 2-Oxoglutarate <-> 3MOP + L-Glutamate  (cytosol)
   Genes: ald:GFH31_11245 or ald:GFH31_08245

6. BRANCHED-CHAINAMINOTRANSFERLEU-RXN, EC 2.6.1.42, 2.6.1.6, 2.6.1.67
   L-Leucine + 2-Oxoglutarate <-> 4MOP + L-Glutamate  (cytosol)
   Genes: ald:GFH31_11245 or ald:GFH31_08245

7. L-leucine:NAD+ oxidoreductase(deaminating), EC 1.4.1.9
   L-Leucine + H2O + NAD <-> 4MOP + NADH + NH3 + H+  (cytosol)
   Genes: hco:LOKO_01601

8. 3-methyl-2-oxobutanoate dehydrogenase, 4-Methyl-2-oxopentanoate transforming, EC 1.2.4.4
   TPP + H+ + 4MOP <-> 3-Methyl-1-hydroxybutyl-TPP + CO2  (cytosol)
   Genes: sta:STHERM_c19760 or ald:GFH31_11505

9. 3-methyl-2-oxobutanoate dehydrogenase, 3-Methyl-2-oxopentanoate transforming, EC 1.2.4.4
   TPP + H+ + 3MOP <-> 2-Methyl-1-hydroxybutyl-TPP + CO2  (cytosol)
   Genes: sta:STHERM_c19760 or ald:GFH31_11505

10. L-Valine:NAD+ oxidoreductase(deaminating), EC 1.4.1.-, 1.4.1.23, 1.4.1.9
   H2O + NAD + L-Valine <-> NADH + NH3 + H+ + 3-Methyl-2-oxobutanoate  (cytosol)
   Genes: hco:LOKO_01601

11. 3-methyl-2-oxobutanoate dehydrogenase, EC 1.2.4.4
   TPP + H+ + 3-Methyl-2-oxobutanoate <-> CO2 + 2-Methyl-1-hydroxypropyl-TPP  (cytosol)
   Genes: sta:STHERM_c19760 or ald:GFH31_11505

12. 3-methyl-2-oxobutanoate dehydrogenase, 2-Methyl-1-hydroxypropyl-ThPP transforming, EC 1.2.4.4
   2-Methyl-1-hydroxypropyl-TPP + Lipoamide <-> TPP + S-(2-Methylpropionyl)-dihydrolipoamide  (cytosol)
   Genes: sta:STHERM_c19760 or ald:GFH31_11505

13. Isovaleryl-Coa Dehydrogenase, EC 1.3.8.4, 1.3.99.10, 1.3.99.3
   Isovaleryl-CoA + FAD <-> Dimethylacryloyl-CoA + FADH2  (cytosol)
   Genes: dalk:DSCA_58830 or lbj:LBJ_1648

14. (S)-Methylmalonate semialdehyde:NAD+ oxidoreductase, EC 1.2.1.3
   3-Oxo-2-methylpropanoate + H2O + NAD <-> Methylmalonate + NADH + 2 H+  (cytosol)
   Genes: ash:AL1_16690